Lysine biosynthesis in Chlamydia trachomatis (strain L2c)
Subsystem of Path2Models BMID000000141482, a genome-scale metabolic model of Chlamydia trachomatis (strain L2c). It holds 12 reactions and 16 genes.
The model assigns no subsystems; reactions are grouped by the KEGG pathway of their KEGG reaction, so a group may be only a fragment of its pathway. Arrows are two-way because the pipeline did not curate directions.

1. ATP:L-aspartate 4-phosphotransferase, EC 2.7.2.4
   ATP + L-aspartate(1-) ⇌ 4-phosphonato-L-aspartic acid(2-) + ADP  (intracellular)
   Genes: CTL2C_154 or MetaCyc_GJU4_383_MONOMER or MetaCyc_GJU4_713_MONOMER

2. L-Aspartate-4-semialdehyde:NADP+ oxidoreductase (phosphorylating), EC 1.2.1.11
   H(+) + 4-phosphonato-L-aspartic acid(2-) + NADPH ⇌ L-aspartate 4-semialdehyde + NADP(+) + phosphate  (intracellular)
   Genes: CTL2C_201 or MetaCyc_GJU4_384_MONOMER

3. L-aspartate-4-semialdehyde hydro-lyase [adding pyruvate and cyclizing; (2S,4S)-4-hydroxy-2,3,4,5-tetrahydrodipicolinate-forming], EC 4.3.3.-, 4.3.3.7
   pyruvate + L-aspartate 4-semialdehyde ⇌ H(+) + H2O + (4S)-4-hydroxy-2,3,4,5-tetrahydro-(2S)-dipicolinate  (intracellular)
   Genes: CTL2C_156 or MetaCyc_GJU4_382_MONOMER

4. L-homoserine:NADP+ oxidoreductase, EC 1.1.1.3
   H(+) + L-aspartate 4-semialdehyde + NADPH ⇌ L-homoserine zwitterion + NADP(+)  (intracellular)
   Genes: MetaCyc_GJU4_383_MONOMER

5. 2,3,4,5-Tetrahydrodipicolinate:NADP+ oxidoreductase, EC 1.3.1.26
   H(+) + NADPH + (S)-2,3-dihydrodipicolinate ⇌ (S)-2,3,4,5-tetrahydrodipicolinate(2-) + NADP(+)  (intracellular)
   Genes: CTL2C_719

6. LL-2,6-diaminoheptanedioate:2-oxoglutarate aminotransferase, EC 2.6.1.83
   H(+) + H2O + (S)-2,3,4,5-tetrahydrodipicolinate(2-) + L-glutamate ⇌ 2-oxoglutarate + (2S,6S)-2,6-diaminopimelic acid dizwitterion  (intracellular)
   Genes: CTL2C_909 or MetaCyc_GJU4_412_MONOMER

7. LL-2,6-Diaminoheptanedioate 2-epimerase, EC 5.1.1.7
   (2S,6S)-2,6-diaminopimelic acid dizwitterion ⇌ meso-2,6-diaminopimelic acid dizwitterion  (intracellular)
   Genes: CTL2C_465 or MetaCyc_GJU4_456_MONOMER

8. UDP-N-acetylmuramoyl-L-alanyl-D-glutamate:(L)-meso-2,6-diaminoheptanedioate gamma-ligase (ADP-forming), EC 6.3.2.13
   H(+) + UDP-N-acetylmuramoyl-L-alanyl-D-gamma-glutamyl-meso-2,6-diaminoheptanedioate(4-) + ADP + phosphate ⇌ ATP + meso-2,6-diaminopimelic acid dizwitterion + UDP-N-acetylmuramoyl-L-alanyl-D-glutamate(4-)  (intracellular)
   Genes: CTL2C_756 or MetaCyc_GJU4_283_MONOMER

9. meso-2,6-diaminoheptanedioate carboxy-lyase (L-lysine-forming), EC 4.1.1.20
   H(+) + meso-2,6-diaminopimelic acid dizwitterion ⇌ CO(2) + L-lysinium(1+)  (intracellular)

10. 2,3,4,5-Tetrahydrodipicolinate:NAD+ oxidoreductase, EC 1.3.1.26
   H(+) + NADH(2-) + (S)-2,3-dihydrodipicolinate ⇌ (S)-2,3,4,5-tetrahydrodipicolinate(2-) + NAD(+)  (intracellular)
   Genes: CTL2C_719

11. R04336, EC 3.5.99.-
   H(+) + H2O + (S)-2,3,4,5-tetrahydrodipicolinate(2-) ⇌ (S)-2-amino-6-oxopimelate  (intracellular)

12. UDP-N-acetylmuramoyl-L-alanyl-D-glutamyl-meso-2,6-diaminoheptanedioate:D-alanyl-D-alanine ligase(ADP-forming), EC 6.3.2.10, 6.3.2.15
   H(+) + UDP-N-acetylmuramoyl-L-alanyl-D-glutamyl-6-carboxy-L-lysyl-D-alanyl-D-alanine + ADP + phosphate ⇌ UDP-N-acetylmuramoyl-L-alanyl-D-gamma-glutamyl-meso-2,6-diaminoheptanedioate(4-) + ATP + D-alanyl-D-alanine  (intracellular)
   Genes: CTL2C_278 or MetaCyc_GJU4_805_MONOMER